One subsystem of model_WT_Acetone_iML1515 (anicetdji/metabolic-modelling), a genome-scale metabolic model of Escherichia coli str. K-12 substr. MG1655: 57 reactions and 27 genes.
The model file names no subsystems; reactions are grouped by the subsystem or pathway that their identifiers have in BiGG, VMH, KEGG or MetaCyc, so a group may be only a fragment of its pathway.

reaction | equation | compartment | EC | gene rule | PMID
1,4-alpha-D-glucan transport via diffusion (extracellular to periplasm) irreversible | 1,4-alpha-D-glucan [extracellular space] -> 1,4-alpha-D-glucan [periplasm] | several | 2.4.1.161 | lamB | -
2-Deoxy-D-glucose transport via diffusion (extracellular) | 2 Deoxy D glucose [extracellular space] <-> 2 Deoxy D glucose [periplasm] | several | - | ompN or phoE or ompC or ompF | -
P-aminobenzoyl glutamate transport via diffusion (extracellular to periplasm) | 4-aminobenzoyl-glutamate [extracellular space] <-> 4-aminobenzoyl-glutamate [periplasm] | several | - | phoE or ompN or ompC or ompF | -
N-acetylneuraminate transport via diffusion (extracellular to periplasm) | N-Acetylneuraminate [extracellular space] <-> N-Acetylneuraminate [periplasm] | several | - | nanC or ompF or ompC | -
Adenosine transport via diffusion (extracellular to periplasm) | Adenosine [extracellular space] <-> Adenosine [periplasm] | several | - | tsx | -
Adenosylcobalimin transport via ton system (extermal) | Adenosylcobalamin [extracellular space] + H+ [periplasm] -> Adenosylcobalamin [periplasm] + H+ [cytosol] | several | - | (tonB and exbD and exbB) and btuB | -
Ai2 transport, outer membrane | (2R,4S)-2-methyl-2,3,3,4-tetrahydroxytetrahydrofuran [extracellular space] <-> (2R,4S)-2-methyl-2,3,3,4-tetrahydroxytetrahydrofuran [periplasm] | several | - | ompC or ompF or phoE or ompN | -
Aerobactin secretion (to extracellular) | Aerobactin minus Fe3 [periplasm] + H+ [periplasm] -> Aerobactin minus Fe3 [extracellular space] + H+ [cytosol] | several | - | - | -
Aerobactin transport via ton system (extracellular) | Aerobactin [extracellular space] + H+ [periplasm] -> Aerobactin [periplasm] + H+ [cytosol] | several | - | - | -
Cobinamide transport via ton system (extermal) | Cobinamide [extracellular space] + H+ [periplasm] -> Cobinamide [periplasm] + H+ [cytosol] | several | - | (tonB and exbD and exbB) and btuB | -
Cob(1)alamin transport via ton system (extermal) | Cob(I)alamin [extracellular space] + H+ [periplasm] -> Cob(I)alamin [periplasm] + H+ [cytosol] | several | - | (tonB and exbD and exbB) and btuB | -
Methane Transport(extracellular via diffusion) | Methane [extracellular space] <-> Methane [periplasm] | several | - | - | -
Chloramphenicol transport via TolC system | Chloramphenicol [periplasm] + H+ [periplasm] -> Chloramphenicol [extracellular space] + H+ [cytosol] | several | - | (acrA and tolC and acrD) or (acrA and tolC and acrB) | -
Coprogen transport via ton system (extracellular) | Coprogen [extracellular space] + H+ [periplasm] -> Coprogen [periplasm] + H+ [cytosol] | several | - | fhuE and (tonB and exbD and exbB) | -
Cesium transport via diffusion | Cesium ion [extracellular space] <-> Cesium ion [periplasm] | several | - | ompF or ompC or phoE or ompN | -
Copper transport out via proton antiport | Cu+ [cytosol] + H+ [extracellular space] -> Cu+ [extracellular space] + H+ [cytosol] | several | - | cusC and cusB and cusF and cusA | -
Deoxyadenosine transport via diffusion (extracellular to periplasm) | Deoxyadenosine [extracellular space] <-> Deoxyadenosine [periplasm] | several | - | tsx | -
Deoxycytidine transport via diffusion (extracellular to periplasm) | Deoxycytidine [extracellular space] <-> Deoxycytidine [periplasm] | several | - | tsx | -
Fatty acid (dodecanoate) transport via facilitated irreversible diffusion (extracellular to periplasm) | Dodecanoate (n-C12:0) [extracellular space] -> Dodecanoate (n-C12:0) [periplasm] | several | - | fadL | -
2,3-dihydroxypropane 1-sulfonate transport via diffusion | 2,3-Dihydroxypropane-1-sulfonate [extracellular space] <-> 2,3-Dihydroxypropane-1-sulfonate [periplasm] | several | - | ompL | -
Doxorubicin transport via TolC system | Doxorubicin [periplasm] + H+ [periplasm] -> Doxorubicin [extracellular space] + H+ [cytosol] | several | - | (acrA and tolC and acrB) or (acrA and tolC and acrD) | -
Deoxyuridine transport via diffusion (extracellular to periplasm) | Deoxyuridine [extracellular space] <-> Deoxyuridine [periplasm] | several | - | tsx | -
FAD transport, outer membrane | FAD [periplasm] <-> FAD [extracellular space] | several | - | phoE or ompC or ompN or ompF | -
Ferric-dicitrate transport via ton system (extracellular) | Fe(III)dicitrate [extracellular space] + H+ [periplasm] -> Fe(III)dicitrate [periplasm] + H+ [cytosol] | several | - | (tonB and exbD and exbB) and fecA | -
Ferric 2,3-dihydroxybenzoylserine transport via ton system (extracellular) | Ferric 2,3-dihydroxybenzoylserine [extracellular space] + H+ [periplasm] -> Ferric 2,3-dihydroxybenzoylserine [periplasm] + H+ [cytosol] | several | - | ((tonB and exbD and exbB) and fiu) or ((tonB and exbD and exbB) and cirA) | -
Fe(III)hydroxamine transport via ton system (extracellular) | Fe(III)hydroxamate [extracellular space] + H+ [periplasm] -> Fe(III)hydroxamate [periplasm] + H+ [cytosol] | several | - | (tonB and exbD and exbB) and fhuA | -
Ferrichrome transport via ton system (extracellular) | Ferrichrome [extracellular space] + H+ [periplasm] -> Ferrichrome [periplasm] + H+ [cytosol] | several | - | (tonB and exbD and exbB) and fhuA | -
Fe-enterobactin transport via ton system (extracellular) | Fe-enterobactin [extracellular space] + H+ [periplasm] -> Fe-enterobactin [periplasm] + H+ [cytosol] | several | - | fepA and (tonB and exbD and exbB) | -
Ferroxamine transport via ton system (extracellular) | Generic ferrioxamine-Fe-III [extracellular space] + H+ [periplasm] -> Generic ferrioxamine-Fe-III [periplasm] + H+ [cytosol] | several | - | fhuA and (tonB and exbD and exbB) | -
FMN transport, outer membrane | FMN [periplasm] <-> FMN [extracellular space] | several | - | ompF or phoE or ompC or ompN | -
Fusidic acid transport via TolC system | Fusidic acid [periplasm] + H+ [periplasm] -> Fusidic acid [extracellular space] + H+ [cytosol] | several | - | (acrA and tolC and acrB) or (acrA and tolC and acrD) | -
Glucose transport via diffusion (extracellular to periplasm) | D-Glucose [extracellular space] <-> D-Glucose [periplasm] | several | - | phoE or ompF or ompN or ompC | -
Guanine transport via diffusion (extracellular to periplasm) | Guanine [extracellular space] <-> Guanine [periplasm] | several | - | tsx | -
Hexadecanoate transport via facilitated irreversible diffusion (extracellular to periplasm) | Hexadecanoate (n-C16:0) [extracellular space] -> Hexadecanoate (n-C16:0) [periplasm] | several | - | fadL | -
Hexadecenoate transport via facilitated irreversible diffusion (extracellular to periplasm) | Hexadecenoate (n-C16:1) [extracellular space] -> Hexadecenoate (n-C16:1) [periplasm] | several | - | fadL | -
Inosine transport via diffusion (extracellular to periplasm) | Inosine [extracellular space] <-> Inosine [periplasm] | several | - | tsx | -
Maltohexaose transport via diffusion (extracellular to periplasm) irreversible | Maltohexaose [extracellular space] -> Maltohexaose [periplasm] | several | - | lamB | -
MaltopentaoseMaltotriose transport via diffusion (extracellular to periplasm) irreversible | Maltopentaose [extracellular space] -> Maltopentaose [periplasm] | several | - | lamB | -
Maltotriose transport via diffusion (extracellular to periplasm) irreversible | Maltotriose [extracellular space] -> Maltotriose [periplasm] | several | - | lamB | -
MaltotetraoseMaltotriose transport via diffusion (extracellular to periplasm) irreversible | Maltotetraose [extracellular space] -> Maltotetraose [periplasm] | several | - | lamB | -
MaltoseMaltotriose transport via diffusion (extracellular to periplasm) irreversible | Maltose [extracellular space] -> Maltose [periplasm] | several | - | lamB | -
Methylphosphonic acid transport via diffusion (extracellular to periplasm) | Methylphosphonic acid [extracellular space] <-> Methylphosphonic acid [periplasm] | several | - | ompF or phoE or ompC or ompN | -
1-O-methyl-Beta-D-glucuronate via diffusion (extracellular) | 1-O-methyl-Beta-D-glucuronate [extracellular space] <-> 1-O-methyl-Beta-D-glucuronate [periplasm] | several | - | ompN or phoE or ompC or ompF | -
Minocycline transport via TolC system | H+ [periplasm] + Minocycline [periplasm] -> H+ [cytosol] + Minocycline [extracellular space] | several | - | (acrA and tolC and acrD) or (acrA and tolC and acrB) | -
Myo-inositol phosphate transport via diffusion (extracellular to periplasm) | Myo-Inositol hexakisphosphate [extracellular space] -> Myo-Inositol hexakisphosphate [periplasm] | several | - | - | -
Octadecanoate transport via facilitated irreversible diffusion (extracellular to periplasm) | Octadecanoate (n-C18:0) [extracellular space] -> Octadecanoate (n-C18:0) [periplasm] | several | - | fadL | -
Octadecenoate (n-C18:1) transport via facilitated irreversible diffusion (extracellular to periplasm) | Octadecenoate (n-C18:1) [extracellular space] -> Octadecenoate (n-C18:1) [periplasm] | several | - | fadL | -
Protoheme transport irreversible out via diffusion (periplasm to extracellular) | Protoheme [periplasm] -> Protoheme [extracellular space] | several | - | - | -
Sulphoquinovose transport via diffusion | Sulphoquinovose [extracellular space] <-> Sulphoquinovose [periplasm] | several | - | ompL | -
Tetradecanoate transport via facilitated irreversible diffusion (extracellular to periplasm) | Tetradecanoate (n-C14:0) [extracellular space] -> Tetradecanoate (n-C14:0) [periplasm] | several | - | fadL | -
Tetradecenoate transport via facilitated irreversible diffusion (extracellular to periplasm) | Tetradecenoate (n-C14:1) [extracellular space] -> Tetradecenoate (n-C14:1) [periplasm] | several | - | fadL | -
Tetracycline transport via TolC system | H+ [periplasm] + Tetracycline [periplasm] -> H+ [cytosol] + Tetracycline [extracellular space] | several | - | (acrA and tolC and acrD) or (acrA and tolC and acrB) | -
Uridine transport via diffusion (extracellular to periplasm) | Uridine [extracellular space] <-> Uridine [periplasm] | several | - | tsx | -
Novobiocin transport via diffusion (extracellular to periplasm) | Novobiocin [extracellular space] <-> Novobiocin [periplasm] | several | - | none (spontaneous) | -
Novobiocin transport via TolC system | H+ [periplasm] + Novobiocin [periplasm] -> H+ [cytosol] + Novobiocin [extracellular space] | several | - | (acrA and tolC and acrD) or (acrA and tolC and acrB) | -
Rifampin transport via diffusion (extracellular to periplasm) | Rifampin [extracellular space] <-> Rifampin [periplasm] | several | - | none (spontaneous) | -
Rifampin transport via TolC system | H+ [periplasm] + Rifampin [periplasm] -> H+ [cytosol] + Rifampin [extracellular space] | several | - | (acrA and tolC and acrB) or (acrA and tolC and acrD) | -

Genes: lamB, ompN, phoE, ompC, ompF, nanC, tsx, tonB, exbD, exbB, btuB, acrA, tolC, acrD, acrB, fhuE, cusC, cusB, cusF, cusA, fadL, ompL, fecA, fiu, cirA, fhuA, fepA

Subsystem: Transport, Outer Membrane